Lactobacillus taiwanensis strain 111o (Tjmoutinho/Lactobacillus): Terpenoid backbone biosynthesis
Organism: Lactobacillus taiwanensis
9 reactions and 9 genes.
The model file names no subsystems; reactions are grouped by the subsystem or pathway that their identifiers have in BiGG, VMH, KEGG or MetaCyc, so a group may be only a fragment of its pathway.

1. ATP:(R)-mevalonate 5-phosphotransferase, EC 2.7.1.36
   ATP + Mevalonic acid <-> ADP + H+ + 5-phosphomevalonate  (cytosol)
   Genes: 508451_._17_._peg_._1113 or 508451_._17_._peg_._665

2. ATP:(R)-5-phosphomevalonate phosphotransferase, EC 2.7.4.2
   ATP + H+ + 5-phosphomevalonate <-> ADP + 5-diphosphomevalonate  (cytosol)
   Genes: 508451_._17_._peg_._1111

3. ATP:(R)-5-diphosphomevalonate carboxy-lyase (adding ATP; isopentenyl-diphosphate-forming), EC 4.1.1.33
   ATP + 5-diphosphomevalonate -> ADP + Phosphate + CO2 + Isopentenyldiphosphate  (cytosol)
   Genes: 508451_._17_._peg_._1112

4. trans,trans-Farnesyl-diphosphate:isopentenyl-diphosphate farnesyltranstransferase, EC 2.5.1.29
   Isopentenyldiphosphate + Farnesyldiphosphate -> PPi + H+ + Geranylgeranyl diphosphate  (cytosol)
   Genes: 508451_._17_._peg_._1886

5. Isopentenyl-diphosphate delta3-delta2-isomerase, EC 5.3.3.2
   Isopentenyldiphosphate <-> DMAPP  (cytosol)
   Genes: 508451_._17_._peg_._1110

6. Dimethylallyl-diphosphate:isopentenyl-diphosphate, EC 2.5.1.1
   Isopentenyldiphosphate + DMAPP -> PPi + H+ + Geranyldiphosphate  (cytosol)
   Genes: 508451_._17_._peg_._270

7. Geranyl-diphosphate:isopentenyl-diphosphate geranyltrans-transferase, EC 2.5.1.10
   Isopentenyldiphosphate + Geranyldiphosphate -> PPi + H+ + Farnesyldiphosphate  (cytosol)
   Genes: 508451_._17_._peg_._270 or 508451_._17_._peg_._270

8. Undecaprenyl diphosphate synthase, EC 2.5.1.31
   8 Isopentenyldiphosphate + Farnesyldiphosphate <-> 8 PPi + 8 H+ + Bactoprenyl diphosphate  (cytosol)
   Genes: 508451_._17_._peg_._321

9. (R)-Mevalonate:NAD+ oxidoreductase (CoA-acetylating), EC 1.1.1.88
   2 NAD + CoA + Mevalonic acid <-> 2 NADH + 2 H+ + HMG-CoA  (cytosol)
   Genes: 508451_._17_._peg_._1456